One subsystem of AGORA2 Ureaplasma urealyticum serovar 2 str ATCC 27814, a genome-scale metabolic model of Ureaplasma urealyticum serovar 2 str ATCC 27814, version 2.01: 9 reactions and 8 genes.

1. 5-Formyltetrahydrofolate:L-glutamate N-formiminotransferase
   5-formyltetrahydrofolate(2-) + L-glutamate <=> H+ + N-Formyl-L-glutamate + 5,6,7,8-Tetrahydrofolate  (cytosol)
   Genes: UUR2_RS02440 or WP_004025631.1

2. Dihydrofolate Reductase, EC 1.5.1.3
   7,8-Dihydrofolate + H+ + NADPH <=> NADP+ + 5,6,7,8-Tetrahydrofolate  (cytosol)
   Genes: 626096.4.126_12.peg

3. Formate-Tetrahydrofolate Ligase, EC 6.3.2.17
   ATP + Formate + 5,6,7,8-Tetrahydrofolate => 10-Formyltetrahydrofolate + ADP + phosphate  (cytosol)
   Genes: WP_004025842.1 or UUR2_RS01115

4. Methenyltetrahydrofolate Cyclohydrolase, EC 3.5.4.9
   H2O + 5,10-Methenyltetrahydrofolate <=> 10-Formyltetrahydrofolate + H+  (cytosol)
   Genes: (WP_004025842.1 or UUR2_RS01115) or (UUR2_RS01755 and UUR2_RS01755)

5. Glutamate formiminotransferase (EC 2.1.2.5) @ Glutamate formyltransferase
   5-Formiminotetrahydrofolate + L-glutamate <=> N-Formimidoyl-L-glutamate + H+ + 5,6,7,8-Tetrahydrofolate  (cytosol)
   Genes: WP_004025631.1 or UUR2_RS02440

6. Glycine Cleavage System, EC 2.1.2.10
   Glycine + NAD+ + 5,6,7,8-Tetrahydrofolate => CO2 + 5,10-Methylenetetrahydrofolate + NADH + Ammonium  (cytosol)

7. 5-methyltetrahydrofolate:ferredoxin oxidoreductase
   5-Methyltetrahydrofolate + Oxidized ferredoxin <=> Reduced ferredoxin + H+ + 5,10-Methylenetetrahydrofolate  (cytosol)

8. Methylenetetrahydrofolate Dehydrogenase (NADP), EC 1.5.1.5
   5,10-Methylenetetrahydrofolate + NADP+ <=> 5,10-Methenyltetrahydrofolate + NADPH  (cytosol)
   Genes: UUR2_RS01755 and UUR2_RS01755

9. dihydrofolate reductase, EC 1.5.1.3
   7,8-Dihydrofolate + NADP+ <=> Folate + NADPH  (cytosol)
   Genes: WP_004025610.1 or UUR2_RS00670

Subsystem: Folate metabolism